One subsystem of bg11-EX_photon_e478.046-treatment_4h_36Context_Model (extrevaro/e-merlin), a genome-scale metabolic model of an organism or community that the file does not name: 5 reactions and 5 genes.
The model file names no subsystems; reactions are grouped by the subsystem or pathway that their identifiers have in BiGG, VMH, KEGG or MetaCyc, so a group may be only a fragment of its pathway.

1. UDP-N-acetylglucosamine acyltransferase, EC 2.3.1.129
   (R)-3-Hydroxytetradecanoyl-[acyl-carrier protein] + UDP-N-acetyl-D-glucosamine ⇌ Acyl carrier protein + UDP-3-O-(3-hydroxytetradecanoyl)-N-acetylglucosamine  (cytosol)
   Genes: SGL_RS14465

2. UDP-3-O-acetylglucosamine deacetylase, EC 3.5.1.108
   H2O + UDP-3-O-(3-hydroxytetradecanoyl)-N-acetylglucosamine → Acetate + UDP-3-O-(3-hydroxytetradecanoyl)-D-glucosamine  (cytosol)
   Genes: SGL_RS04100

3. UDP-3-O-(3-hydroxymyristoyl)glucosamine acyltransferase, EC 2.3.1.191
   (R)-3-Hydroxytetradecanoyl-[acyl-carrier protein] + UDP-3-O-(3-hydroxytetradecanoyl)-D-glucosamine → H+ + Acyl carrier protein + UDP-2,3-bis(3-hydroxytetradecanoyl)glucosamine  (cytosol)
   Genes: SGL_RS13060

4. Lipid A disaccaride synthase, EC 2.4.1.182
   2,3-Bis(3-hydroxytetradecanoyl)-beta-D-glucosaminyl 1-phosphate + UDP-2,3-bis(3-hydroxytetradecanoyl)glucosamine → H+ + UDP C9H11N2O12P2 + Lipid A Disaccharide  (cytosol)
   Genes: SGL_RS11120 and SGL_RS13445

5. UDP-sugar hydrolase, EC 3.6.1.54
   H2O + UDP-2,3-bis(3-hydroxytetradecanoyl)glucosamine → 2 H+ + UMP C9H11N2O9P + 2,3-Bis(3-hydroxytetradecanoyl)-beta-D-glucosaminyl 1-phosphate  (cytosol)

Subsystem: Lipopolysaccharide Biosynthesis / Recycling